Geobacillus kaustophilus HTA426 SEED model (ModelSEED/ProjectNotebooks): Pyruvate metabolism I: anaplerotic reactions, PEP
Organism: Geobacillus kaustophilus HTA426
5 reactions and 6 genes.

- NAD + L-Malate -> NADH + CO2 + Pyruvate in the cytosol. (S)-Malate:NADP+ oxidoreductase(oxaloacetate-decarboxylating) (EC 1.1.1.38), encoded by peg.383.
- ATP + Pyruvate + H2CO3 <-> ADP + Phosphate + Oxaloacetate + H+ in the cytosol. Pyruvate:carbon-dioxide ligase (ADP-forming) (EC 6.4.1.1), encoded by peg.2059.
- ATP + Oxaloacetate + H+ -> ADP + CO2 + Phosphoenolpyruvate in the cytosol. ATP:oxaloacetate carboxy-lyase (transphosphorylating) (EC 4.1.1.49), encoded by peg.2653.
- ATP + Pyruvate <-> ADP + Phosphoenolpyruvate in the cytosol. ATP:pyruvate O2-phosphotransferase (EC 2.7.1.40), encoded by (peg.2894) or (peg.3017).
- NADP + L-Malate -> NADPH + CO2 + Pyruvate in the cytosol. (S)-Malate:NADP+ oxidoreductase(oxaloacetate-decarboxylating) (EC 1.1.1.38), encoded by peg.289.